A KEGG organism pathway
Organism: Bufo gargarizans (Asiatic toad) (Eukaryotes > Animals > Amphibians > Anura)
Genes are placed on KEGG's reference pathway by orthology. The organism may not use every step.

Reaction sequence 1:
1. Glycerone phosphate <=> D-Glyceraldehyde 3-phosphate. D-Glyceraldehyde 3-phosphate <=> Glycerone phosphate (R01015, EC 5.3.1.1). Catalysed by triosephosphate isomerase (TIM): TPI1 (122942354).
2. D-Glyceraldehyde 3-phosphate <=> 3-Phospho-D-glyceroyl phosphate. D-Glyceraldehyde 3-phosphate + Orthophosphate + NAD+ <=> 3-Phospho-D-glyceroyl phosphate + NADH + H+ (R01061, EC 1.2.1.12). Catalysed by glyceraldehyde 3-phosphate dehydrogenase (phosphorylating): GAPDH (122940109).
3. 3-Phospho-D-glyceroyl phosphate <=> 3-Phospho-D-glycerate. ATP + 3-Phospho-D-glycerate <=> ADP + 3-Phospho-D-glyceroyl phosphate (R01512, EC 2.7.2.3). Catalysed by phosphoglycerate kinase: 122946699.
4. 3-Phospho-D-glycerate <=> 2-Phospho-D-glycerate. 2-Phospho-D-glycerate <=> 3-Phospho-D-glycerate (R01518, EC 5.4.2.11). Catalysed by 2,3-bisphosphoglycerate-dependent phosphoglycerate mutase: PGAM2 (122927377), 122940187, PGAM1 (122941005).
5. 2-Phospho-D-glycerate <=> Phosphoenolpyruvate. 2-Phospho-D-glycerate <=> Phosphoenolpyruvate + H2O (R00658, EC 4.2.1.11). Catalysed by enolase 1/2/3: ENO3 (122926968), ENO1 (122928697); enolase 4: ENO4 (122923572).
6. Phosphoenolpyruvate => Pyruvate. ATP + Pyruvate <=> ADP + Phosphoenolpyruvate (R00200, EC 2.7.1.40). Catalysed by pyruvate kinase: PKM (122927712).

Reaction sequence 2:
1. Ammonia => Carbamoyl phosphate. 2 ATP + Ammonia + CO2 + H2O <=> 2 ADP + Orthophosphate + Carbamoyl phosphate (R00149, EC 6.3.4.16). Catalysed by carbamoyl-phosphate synthase (ammonia): CPS1 (122945871).
2. Carbamoyl phosphate + L-Ornithine => L-Citrulline. Carbamoyl phosphate + L-Ornithine <=> Orthophosphate + L-Citrulline (R01398, EC 2.1.3.3). Catalysed by ornithine carbamoyltransferase: OTC (122932301).
3. L-Citrulline + L-Aspartate => N-(L-Arginino)succinate. ATP + L-Citrulline + L-Aspartate <=> AMP + Diphosphate + N-(L-Arginino)succinate (R01954, EC 6.3.4.5). Catalysed by argininosuccinate synthase: ASS1 (122919944).
4. N-(L-Arginino)succinate => L-Arginine + Fumarate. N-(L-Arginino)succinate <=> Fumarate + L-Arginine (R01086, EC 4.3.2.1). Catalysed by argininosuccinate lyase: ASL (122931645).
5. L-Arginine => L-Ornithine + Urea. L-Arginine + H2O <=> L-Ornithine + Urea (R00551, EC 3.5.3.1). Catalysed by arginase: ARG2 (122921929), ARG1 (122933763).

Reaction sequence 3:
1. D-Fructose 6-phosphate + D-Glyceraldehyde 3-phosphate <=> D-Erythrose 4-phosphate + D-Xylulose 5-phosphate (R01067, EC 2.2.1.1). Catalysed by transketolase: TKT (122943147), TKTL1 (122946371).
2. D-Erythrose 4-phosphate + D-Fructose 6-phosphate <=> Sedoheptulose 7-phosphate + D-Glyceraldehyde 3-phosphate. Sedoheptulose 7-phosphate + D-Glyceraldehyde 3-phosphate <=> D-Erythrose 4-phosphate + D-Fructose 6-phosphate (R08575, EC 2.2.1.2). Catalysed by transaldolase: TALDO1 (122920706).
3. Sedoheptulose 7-phosphate + D-Glyceraldehyde 3-phosphate <=> D-Ribose 5-phosphate + D-Xylulose 5-phosphate (R01641, EC 2.2.1.1). Catalysed by transketolase: TKT, TKTL1.
4. D-Xylulose 5-phosphate <=> D-Ribulose 5-phosphate. D-Ribulose 5-phosphate <=> D-Xylulose 5-phosphate (R01529, EC 5.1.3.1). Catalysed by ribulose-phosphate 3-epimerase: RPE (122945049).
5. D-Ribulose 5-phosphate <=> D-Ribose 5-phosphate. D-Ribose 5-phosphate <=> D-Ribulose 5-phosphate (R01056, EC 5.3.1.6). Catalysed by ribose 5-phosphate isomerase A: RPIA (122938681).

Reaction sequence 4:
1. Oxaloacetate + Acetyl-CoA => Citrate. Citrate + CoA <=> Acetyl-CoA + H2O + Oxaloacetate (R00351, EC 2.3.3.1). Catalysed by citrate synthase: CS (122931202).
2. Citrate => Isocitrate. Citrate <=> cis-Aconitate + H2O (R01325, EC 4.2.1.3). Catalysed by aconitate hydratase: ACO1 (122921491), ACO2 (122943612). Then: Isocitrate <=> cis-Aconitate + H2O (R01900, EC 4.2.1.3). Catalysed by aconitate hydratase: ACO1, ACO2. Alternatively: Citrate <=> Isocitrate (R01324, EC 4.2.1.3). Catalysed by aconitate hydratase: ACO1, ACO2.
3. Isocitrate => 2-Oxoglutarate. Isocitrate + NADP+ <=> Oxalosuccinate + NADPH + H+ (R01899, EC 1.1.1.42). Catalysed by isocitrate dehydrogenase: IDH2 (122927562), IDH1 (122944852). Then: Oxalosuccinate <=> 2-Oxoglutarate + CO2 (R00268, EC 1.1.1.42). Catalysed by isocitrate dehydrogenase: IDH2, IDH1. Alternatively: Isocitrate + NADP+ <=> 2-Oxoglutarate + CO2 + NADPH + H+ (R00267, EC 1.1.1.42). Catalysed by isocitrate dehydrogenase: IDH2, IDH1. Alternatively: Isocitrate + NAD+ <=> 2-Oxoglutarate + CO2 + NADH + H+ (R00709, EC 1.1.1.41). Catalysed by isocitrate dehydrogenase (NAD+): IDH3B (122923286), IDH3A (122929715), IDH3G (122946358).

Reaction sequence 5:
1. 3-Phospho-D-glycerate <=> 3-Phosphonooxypyruvate. 3-Phospho-D-glycerate + NAD+ <=> 3-Phosphonooxypyruvate + NADH + H+ (R01513, EC 1.1.1.95). Catalysed by D-3-phosphoglycerate dehydrogenase / 2-oxoglutarate reductase: PHGDH (122922885).
2. 3-Phosphonooxypyruvate <=> O-Phospho-L-serine. O-Phospho-L-serine + 2-Oxoglutarate <=> 3-Phosphonooxypyruvate + L-Glutamate (R04173, EC 2.6.1.52). Catalysed by phosphoserine aminotransferase: PSAT1 (122933031).
3. O-Phospho-L-serine => L-Serine. O-Phospho-L-serine + H2O <=> L-Serine + Orthophosphate (R00582, EC 3.1.3.3). Catalysed by phosphoserine phosphatase: PSPH (122932436).

Reaction sequence 6:
1. L-Glutamate => L-Glutamyl 5-phosphate. ATP + L-Glutamate <=> ADP + L-Glutamyl 5-phosphate (R00239, EC 2.7.2.11). Catalysed by delta-1-pyrroline-5-carboxylate synthetase: ALDH18A1 (122941248).
2. L-Glutamyl 5-phosphate => L-Glutamate 5-semialdehyde. L-Glutamate 5-semialdehyde + Orthophosphate + NADP+ <=> L-Glutamyl 5-phosphate + NADPH + H+ (R03313, EC 1.2.1.41). Catalysed by delta-1-pyrroline-5-carboxylate synthetase: ALDH18A1.
3. L-Glutamate 5-semialdehyde => (S)-1-Pyrroline-5-carboxylate. L-Glutamate 5-semialdehyde <=> (S)-1-Pyrroline-5-carboxylate + H2O (R03314). Non-enzymatic.
4. (S)-1-Pyrroline-5-carboxylate => L-Proline. L-Proline + NADP+ <=> (S)-1-Pyrroline-5-carboxylate + NADPH + H+ (R01251, EC 1.5.1.2). Catalysed by pyrroline-5-carboxylate reductase: PYCR1 (122940387).

Reaction sequence 7:
1. L-Serine + L-Homocysteine => L-Cystathionine. L-Serine + L-Homocysteine <=> L-Cystathionine + H2O (R01290, EC 4.2.1.22). Catalysed by cystathionine beta-synthase: 122932865.
2. L-Cystathionine => L-Cysteine. L-Cystathionine + H2O <=> L-Cysteine + Ammonia + 2-Oxobutanoate (R01001, EC 4.4.1.1). Catalysed by cystathionine gamma-lyase: CTH (122943661).

Further reactions:
3-Methyl-2-oxobutanoic acid <=> L-Valine. L-Valine + 2-Oxoglutarate <=> 3-Methyl-2-oxobutanoic acid + L-Glutamate (R01214, EC 2.6.1.42). Catalysed by branched-chain amino acid aminotransferase: 122928457, 122928458, 122928554, 122928563.
(S)-3-Methyl-2-oxopentanoic acid <=> L-Isoleucine. L-Isoleucine + 2-Oxoglutarate <=> (S)-3-Methyl-2-oxopentanoic acid + L-Glutamate (R02199, EC 2.6.1.42). Catalysed by branched-chain amino acid aminotransferase: 122928457, 122928458, 122928554, 122928563.
L-Homocysteine => L-Methionine. 5-Methyltetrahydrofolate + L-Homocysteine <=> Tetrahydrofolate + L-Methionine (R00946, EC 2.1.1.13). Catalysed by 5-methyltetrahydrofolate--homocysteine methyltransferase: MTR (122933901).
L-Glutamate => N-Acetyl-L-glutamate. Acetyl-CoA + L-Glutamate <=> CoA + N-Acetyl-L-glutamate (R00259, EC 2.3.1.1). Catalysed by N-acetylglutamate synthase: NAGS (122941771).
L-Threonine => 2-Oxobutanoate. L-Threonine <=> 2-Oxobutanoate + Ammonia (R00996, EC 4.3.1.19). Catalysed by threonine dehydratase: 122942385; L-serine/L-threonine ammonia-lyase: 122924335, SDSL (122924336).
L-Methionine => S-Adenosyl-L-methionine. Orthophosphate + Diphosphate + S-Adenosyl-L-methionine <=> ATP + L-Methionine + H2O (R00177, EC 2.5.1.6). Catalysed by S-adenosylmethionine synthetase: MAT2A (122927407), MAT2B (122928233), MAT1A (122941124).
N-Acetylornithine => L-Ornithine. N-Acetylornithine + H2O <=> Acetate + L-Ornithine (R00669, EC 3.5.1.14). Catalysed by aminoacylase: ACY1 (122943534).
D-Fructose 6-phosphate <=> D-Fructose 1,6-bisphosphate. ATP + D-Fructose 6-phosphate <=> ADP + D-Fructose 1,6-bisphosphate (R00756, EC 2.7.1.11). Catalysed by 6-phosphofructokinase 1: PFKM (122930862), 122938347, PFKP (122939258), 122945306.
D-Fructose 1,6-bisphosphate <=> D-Glyceraldehyde 3-phosphate. D-Fructose 1,6-bisphosphate <=> Glycerone phosphate + D-Glyceraldehyde 3-phosphate (R01068, EC 4.1.2.13). Catalysed by fructose-bisphosphate aldolase, class I: ALDOC (122932329), 122940598, ALDOA (122944671).
Phenylpyruvate => L-Phenylalanine. L-Phenylalanine + 2-Oxoglutarate <=> Phenylpyruvate + L-Glutamate (R00694, EC 2.6.1.1). Catalysed by aspartate aminotransferase, cytoplasmic: 122926469, 122929253, GOT1 (122941396); aspartate aminotransferase, mitochondrial: GOT2 (122920415).
3-(4-Hydroxyphenyl)pyruvate => L-Tyrosine. L-Tyrosine + 2-Oxoglutarate <=> 3-(4-Hydroxyphenyl)pyruvate + L-Glutamate (R00734, EC 2.6.1.1). Catalysed by aspartate aminotransferase, cytoplasmic: 122926469, 122929253, GOT1; aspartate aminotransferase, mitochondrial: GOT2.
D-Ribose 5-phosphate => 5-Phospho-alpha-D-ribose 1-diphosphate. ATP + D-Ribose 5-phosphate <=> AMP + 5-Phospho-alpha-D-ribose 1-diphosphate (R01049, EC 2.7.6.1). Catalysed by ribose-phosphate pyrophosphokinase: PRPS2 (122931234), PRPS1 (122946321).
Pyruvate => Oxaloacetate. ATP + Pyruvate + HCO3- <=> ADP + Orthophosphate + Oxaloacetate (R00344, EC 6.4.1.1). Catalysed by pyruvate carboxylase: PC (122921010).
L-Aspartate <=> Oxaloacetate. L-Aspartate + 2-Oxoglutarate <=> Oxaloacetate + L-Glutamate (R00355, EC 2.6.1.1). Catalysed by aspartate aminotransferase, cytoplasmic: 122926469, 122929253, GOT1; aspartate aminotransferase, mitochondrial: GOT2.
L-Glutamate => L-Glutamine. ATP + L-Glutamate + Ammonia <=> ADP + Orthophosphate + L-Glutamine (R00253, EC 6.3.1.2). Catalysed by glutamine synthetase: 122929651, GLUL (122943095), 122946342.
Glycine <=> L-Serine. 5,10-Methylenetetrahydrofolate + Glycine + H2O <=> Tetrahydrofolate + L-Serine (R00945, EC 2.1.2.1). Catalysed by glycine hydroxymethyltransferase: SHMT2 (122931100), 122945018, 122945176.
L-Serine => Pyruvate. L-Serine <=> Pyruvate + Ammonia (R00220, EC 4.3.1.17, 4.3.1.19). Catalysed by threonine dehydratase: 122942385; L-serine/L-threonine ammonia-lyase: 122924335, SDSL.
2-Oxoglutarate <=> L-Glutamate. L-Alanine + 2-Oxoglutarate <=> Pyruvate + L-Glutamate (R00258, EC 2.6.1.2). Catalysed by alanine transaminase: GPT2 (122920751), 122937768, 122939645.
(S)-1-Pyrroline-5-carboxylate => L-Proline. L-Proline + NAD+ <=> (S)-1-Pyrroline-5-carboxylate + NADH + H+ (R01248, EC 1.5.1.2). Catalysed by pyrroline-5-carboxylate reductase: PYCR1.
L-Phenylalanine => L-Tyrosine. Tetrahydrobiopterin + L-Phenylalanine + Oxygen <=> Dihydrobiopterin + L-Tyrosine + H2O (R01795, EC 1.14.16.1). Catalysed by phenylalanine-4-hydroxylase: PAH (122928100).
L-Leucine <=> 4-Methyl-2-oxopentanoate. L-Leucine + 2-Oxoglutarate <=> 4-Methyl-2-oxopentanoate + L-Glutamate (R01090, EC 2.6.1.42). Catalysed by branched-chain amino acid aminotransferase: 122928457, 122928458, 122928554, 122928563.

Name of this pathway: Biosynthesis of amino acids - Bufo gargarizans (Asiatic toad)
KEGG pathway bgar01230
Class: Pathway map

This map presents a modular architecture of the biosynthesis pathways of twenty amino acids, which may be viewed as consisting of the core part and its extensions. The core part is the KEGG module for conversion of three-carbon compounds from glyceraldehyde-3P to pyruvate, together with the pathways around serine and glycine. This KEGG module is the most conserved one in the KEGG MODULE database and is found in almost all the completely sequenced genomes. The extensions are the pathways containing the reaction modules RM001, RM033, RM032, and RM002 for biosynthesis of branched-chain amino acids (left) and basic amino acids (bottom), and the pathways for biosynthesis of histidine and aromatic amino acids (top right). It is interesting to note that the so-called essential amino acids that cannot be synthesized in human and other organisms generally appear in these extensions. Furthermore, the bottom extension of basic amino acids appears to be most divergent containing multiple pathways for lysine biosynthesis and multiple gene sets for arginine biosynthesis.

Modules complete in this genome:
Serine biosynthesis, glycerate-3P => serine (M00020)
Urea cycle (M00029)
Cysteine biosynthesis, homocysteine + serine => cysteine (M00338)
Citrate cycle, first carbon oxidation, oxaloacetate => 2-oxoglutarate (M00010)
Glycolysis, core module involving three-carbon compounds (M00002)
PRPP biosynthesis, ribose-5P => PRPP (M00005)
Pentose phosphate pathway, non-oxidative phase, fructose-6P => ribose-5P (M00007)
Proline biosynthesis, glutamate => proline (M00015)
Arginine biosynthesis, ornithine => arginine (M00844)
